A KEGG organism pathway
Organism: Methylacidimicrobium sp. B4
Genes are placed on KEGG's reference pathway by orthology. The organism may not use every step.
Only part of this genome's gene assignments is listed here.

Reactions:
* 2-Phospho-D-glycerate <=> 3-Phospho-D-glycerate (R01518, EC 5.4.2.11). Catalysed by 2,3-bisphosphoglycerate-dependent phosphoglycerate mutase: gpmA (MacB4_00285).

Name of this pathway: Glycine, serine and threonine metabolism - Methylacidimicrobium sp. B4
KEGG pathway mehb00260
Class: Metabolism > Amino acid metabolism
